Valine, leucine and isoleucine degradation in Yarrowia lipolytica CLIB122
Subsystem of blankName (bioengtaltech/eciYali5-GEM), a genome-scale metabolic model of Yarrowia lipolytica CLIB122. It holds 6 reactions and 6 genes.

1. 4-methyl-2-oxopentanoate dehydrogenase
   NAD + coenzyme A + 4-methyl-2-oxopentanoate -> 3-methylbutanoyl-CoA + NADH + carbon dioxide  (mitochondrion)
   Genes: YALI0D08690g and YALI0F05038g and YALI0D20768g and YALI0D23815g

2. 3-methylbutanoyl-CoA dehydrogenase;
   3-methylbutanoyl-CoA + FAD -> 3-methylcrotonyl-CoA + FADH2  (mitochondrion)
   Genes: YALI0D12573g

3. 3-methylcrotonyl-CoA carboxylase
   3-methylcrotonyl-CoA + bicarbonate + ATP -> 3-methylglutaconyl-CoA + ADP + phosphate  (mitochondrion)
   Genes: YALI0B14619g

4. 3-methylglutaconyl-CoA dehydratase
   3-methylglutaconyl-CoA + H2O -> 3-hydroxy-3-methylglutaryl-CoA  (mitochondrion)

5. 3-methyl-2-oxopentanoate dehydrogenase
   NAD + 3-methyl-2-oxobutanoate + coenzyme A -> 2-methylpropanoyl-CoA + NADH + carbon dioxide  (mitochondrion)
   Genes: YALI0D08690g and YALI0F05038g and YALI0D20768g and YALI0D23815g

6. (S)3-methyl-2-oxopentanoate dehydrogenase
   NAD + (S)-3-methyl-2-oxopentanoate + coenzyme A -> (S)-2-methylbutanoyl-CoA + NADH + carbon dioxide  (mitochondrion)
   Genes: YALI0D08690g and YALI0F05038g and YALI0D20768g and YALI0D23815g